One subsystem of AGORA2 Escherichia coli O157 H7 str TW14588, a genome-scale metabolic model of Escherichia coli O157 H7 str TW14588, version 2.01: 13 reactions and 14 genes.

1. 5aizc decarboxylase, EC 4.1.1.21
   5-amino-1-(5-phospho-D-ribosyl)imidazole-4-carboxylate + H+ → 5-amino-1-(5-phospho-D-ribosyl)imidazole + CO2  (cytosol)
   Genes: (ESCCO14588_RS23470 and ESCCO14588_RS23465) or ESCCO14588_RS23465 or ESCCO14588_RS23470
   MetaNetX MNXR81638

2. Adenosine Deaminase, EC 3.5.4.4
   Adenosine + H2O + H+ → Inosine + Ammonium  (cytosol)
   Genes: ESCCO14588_RS05520
   Rhea 24411; KEGG R01560; MetaNetX MNXR95432

3. Purine-Nucleoside Phosphorylase (Inosine), EC 2.4.2.1, 2.4.2.15
   Inosine + phosphate ⇌ Hypoxanthine + alpha-D-Ribose 1-phosphate  (cytosol)
   Genes: ESCCO14588_RS20375
   Rhea 27649; KEGG R01863; MetaNetX MNXR103347

4. Purine-Nucleoside Phosphorylase (Deoxyinosine), EC 2.4.2.1, 2.4.2.4
   Deoxyinosine + phosphate ⇌ 2-Deoxy-D-ribose 1-phosphate + Hypoxanthine  (cytosol)
   Genes: ESCCO14588_RS20375
   Rhea 27753; KEGG R02748; MetaNetX MNXR103348

5. Purine-Nucleoside Phosphorylase (Deoxyadenosine), EC 2.4.2.1
   2-deoxyadenosine + phosphate ⇌ 2-Deoxy-D-ribose 1-phosphate + Adenine  (cytosol)
   Genes: ESCCO14588_RS20375
   Rhea 27745; KEGG R02557; MetaNetX MNXR103344

6. Purine-Nucleoside Phosphorylase (Deoxyguanosine), EC 2.4.2.1, 2.4.2.4
   Deoxyguanosine + phosphate ⇌ 2-Deoxy-D-ribose 1-phosphate + Guanine  (cytosol)
   Genes: ESCCO14588_RS20375
   Rhea 27741; KEGG R01969; MetaNetX MNXR103346

7. Purine-Nucleoside Phosphorylase (Guanosine), EC 2.4.2.1, 2.4.2.15
   Guanosine + phosphate ⇌ Guanine + alpha-D-Ribose 1-phosphate  (cytosol)
   Genes: ESCCO14588_RS20375
   Rhea 13236; KEGG R02147; MetaNetX MNXR103345

8. adenosine hydrolase, EC 3.2.2.8
   Adenosine + H2O → Adenine + D-ribose  (cytosol)
   Genes: ESCCO14588_RS08835 or ESCCO14588_RS20600
   MetaNetX MNXR68287

9. 5-Nucleotidase (IMP), EC 3.1.3.5, 3.1.3.99
   H2O + IMP → Inosine + phosphate  (cytosol)
   Genes: ESCCO14588_RS23240
   Rhea 27721; KEGG R01126; MetaNetX MNXR102030

10. ureidoglycolate dehydrogenase, EC 1.1.1.154
   NAD+ + (-)-Ureidoglycolate → H+ + NADH + Oxalureate  (cytosol)
   Genes: ESCCO14588_RS23440
   MetaNetX MNXR5296

11. (S)-urdglyc[c]:nad[c]P+ oxidoreductase, EC 1.1.1.154
   NADP+ + (-)-Ureidoglycolate ⇌ H+ + NADPH + Oxalureate  (cytosol)
   Genes: ESCCO14588_RS23440
   MetaNetX MNXR6856

12. Xanthine phosphoribosyltransferase, reversible, EC 2.4.2.22, 2.4.2.8
   Diphosphate + Xanthosine 5-phosphate ⇌ 5-Phospho-alpha-D-ribose 1-diphosphate + Xanthine  (cytosol)
   Genes: ESCCO14588_RS21060 or ESCCO14588_RS21740
   MetaNetX MNXR70076

13. Xanthine:NAD+ Oxidoreductase, EC 1.17.1.4
   H2O + NAD+ + Xanthine → H+ + NADH + Urate  (cytosol)
   Genes: ESCCO14588_RS21950 or (ESCCO14588_RS12565 and ESCCO14588_RS12560 and ESCCO14588_RS12555)
   MetaNetX MNXR5348

Subsystem: Purine catabolism